One subsystem of Generated by homology with MetaCyc database (JunGeng/Microbiota-D3), a genome-scale metabolic model of Streptococcus salivarius: 3 reactions and 3 genes.

- ATP + L-glutamate -> ADP + gamma-L-glutamyl 5-phosphate in the system. glutamate 5-kinase;gamma-glutamyl kinase (EC 2.7.2.11), encoded by WP_014635008.1.
- gamma-L-glutamyl 5-phosphate + NADPH + H+ -> L-glutamate-5-semialdehyde + NADP+ + phosphate in the system. glutamate-5-semialdehyde dehydrogenase;gamma-glutamyl phosphate reductase (EC 1.2.1.41), encoded by WP_014635007.1.
- (S)-1-pyrroline-5-carboxylate + NADH-P-OR-NOP + 2 H+ -> NAD(P)+ + L-proline in the system. pyrroline-5-carboxylate reductase;PCA reductase (EC 1.5.1.2), encoded by WP_002887008.1.

Subsystem: L-proline biosynthesis I